Cardiolipin Biosynthesis CL(i-12:0/i-12:0/a-21:0/24:0) (SMP0376193)

Organism: Homo sapiens
Category: Metabolite Pathway / Metabolic

Description:
Cardiolipin (CL) is an important component of the inner mitochondrial membrane where it constitutes about 20% of the total lipid composition. It is essential for the optimal function of numerous enzymes that are involved in mitochondrial energy metabolism (Wikipedia). Cardiolipin biosynthesis occurs mainly in the mitochondria, but there also exists an alternative synthesis route for CDP-diacylglycerol that takes place in the endoplasmic reticulum. This second route may supplement this pathway. All membrane-localized enzymes are coloured dark green in the image. First, dihydroxyacetone phosphate (or glycerone phosphate) from glycolysis is used by the cytosolic enzyme glycerol-3-phosphate dehydrogenase [NAD(+)] to synthesize sn-glycerol 3-phosphate. Second, the mitochondrial outer membrane enzyme glycerol-3-phosphate acyltransferase esterifies an acyl-group to the sn-1 position of sn-glycerol 3-phosphate to form 1-acyl-sn-glycerol 3-phosphate (lysophosphatidic acid or LPA). Third, the enzyme 1-acyl-sn-glycerol-3-phosphate acyltransferase converts LPA into phosphatidic acid (PA or 1,2-diacyl-sn-glycerol 3-phosphate) by esterifying an acyl-group to the sn-2 position of the glycerol backbone. PA is then transferred to the inner mitochondrial membrane to continue cardiolipin synthesis. Fourth, magnesium-dependent phosphatidate cytidylyltransferase catalyzes the conversion of PA into CDP-diacylglycerol. Fifth, CDP-diacylglycerol--glycerol-3-phosphate 3-phosphatidyltransferase synthesizes phosphatidylglycerophosphate (PGP). Sixth, phosphatidylglycerophosphatase and protein-tyrosine phosphatase dephosphorylates PGP to form phosphatidylglycerol (PG). Last, cardiolipin synthase catalyzes the synthesis of cardiolipin by transferring a phosphatidyl group from a second CDP-diacylglycerol to PG. It requires a divalent metal cation cofactor.

Proteins:
Glycerol-3-phosphate dehydrogenase [NAD(+)], cytoplasmic (GPD1, P21695); 1-Acyl-sn-glycerol-3-phosphate acyltransferase epsilon (AGPAT5, Q9NUQ2); Phosphatidate cytidylyltransferase 2 (CDS2, O95674); CDP-diacylglycerol--glycerol-3-phosphate 3-phosphatidyltransferase, mitochondrial (PGS1, Q32NB8); Phosphatidylglycerophosphatase and protein-tyrosine phosphatase 1 (PTPMT1, Q8WUK0); Cardiolipin synthase (CRLS1, Q9UJA2); Glycerol-3-phosphate acyltransferase

Genes in the diagram:
GPAM

Metabolites:
CDP-DG(i-12:0/i-12:0); Coenzyme A; Cytidine monophosphate; Cytidine triphosphate; Dihydroxyacetone phosphate; Glycerol 3-phosphate; Hydrogen Ion; Isododecanoyl-CoA; LysoPA(i-12:0/0:0); NAD; NADH; PA(i-12:0/i-12:0); PG(16:0/16:0); PGP(i-12:0/i-12:0); Phosphate; Pyrophosphate; Water

Reactions among these elements:
1. Dihydroxyacetone phosphate + NADH => Glycerol 3-phosphate + NAD; enzyme: Glycerol-3-phosphate dehydrogenase [NAD(+)], cytoplasmic (GPD1)
2. Isododecanoyl-CoA + Glycerol 3-phosphate => Coenzyme A + LysoPA(i-12:0/0:0); enzyme: Glycerol-3-phosphate acyltransferase (GPAM)
3. LysoPA(i-12:0/0:0) + Isododecanoyl-CoA => PA(i-12:0/i-12:0) + Coenzyme A; enzyme: 1-Acyl-sn-glycerol-3-phosphate acyltransferase epsilon (AGPAT5)
4. Cytidine triphosphate + PA(i-12:0/i-12:0) => Pyrophosphate + CDP-DG(i-12:0/i-12:0); enzyme: Phosphatidate cytidylyltransferase 2 (CDS2)
5. CDP-DG(i-12:0/i-12:0) + Glycerol 3-phosphate => PGP(i-12:0/i-12:0) + Cytidine monophosphate; enzyme: CDP-diacylglycerol--glycerol-3-phosphate 3-phosphatidyltransferase, mitochondrial (PGS1)

References:
PMID 16678169, PMID 21173190, PMID 22409430, PMID 18238778, PMID 16460752, PMID 24549054, PMID 7772607, PMID 14702039, PMID 17974005